Cardiolipin Biosynthesis CL(12:0/i-17:0/24:0/a-25:0) (SMP0268862)

Organism: Mus musculus
Category: Metabolite Pathway / Metabolic

Summary
Cardiolipin (CL) is an important component of the inner mitochondrial membrane where it constitutes about 20% of the total lipid composition. It is essential for the optimal function of numerous enzymes that are involved in mitochondrial energy metabolism (Wikipedia). Cardiolipin biosynthesis occurs mainly in the mitochondria, but there also exists an alternative synthesis route for CDP-diacylglycerol that takes place in the endoplasmic reticulum. This second route may supplement this pathway. All membrane-localized enzymes are coloured dark green in the image. First, dihydroxyacetone phosphate (or glycerone phosphate) from glycolysis is used by the cytosolic enzyme glycerol-3-phosphate dehydrogenase [NAD(+)] to synthesize sn-glycerol 3-phosphate. Second, the mitochondrial outer membrane enzyme glycerol-3-phosphate acyltransferase esterifies an acyl-group to the sn-1 position of sn-glycerol 3-phosphate to form 1-acyl-sn-glycerol 3-phosphate (lysophosphatidic acid or LPA). Third, the enzyme 1-acyl-sn-glycerol-3-phosphate acyltransferase converts LPA into phosphatidic acid (PA or 1,2-diacyl-sn-glycerol 3-phosphate) by esterifying an acyl-group to the sn-2 position of the glycerol backbone. PA is then transferred to the inner mitochondrial membrane to continue cardiolipin synthesis. Fourth, magnesium-dependent phosphatidate cytidylyltransferase catalyzes the conversion of PA into CDP-diacylglycerol. Fifth, CDP-diacylglycerol--glycerol-3-phosphate 3-phosphatidyltransferase synthesizes phosphatidylglycerophosphate (PGP). Sixth, phosphatidylglycerophosphatase and protein-tyrosine phosphatase dephosphorylates PGP to form phosphatidylglycerol (PG). Last, cardiolipin synthase catalyzes the synthesis of cardiolipin by transferring a phosphatidyl group from a second CDP-diacylglycerol to PG. It requires a divalent metal cation cofactor.

References
PMID 3027100, PMID 3755721, PMID 3015943, PMID 1721057, PMID 16682971, PMID 16141072